A KEGG organism pathway
Organism: Maritalea myrionectae (Prokaryotes > Bacteria > Alphaproteobacteria > Maritalea)
Genes are placed on KEGG's reference pathway by orthology. The organism may not use every step.

## Reaction sequence 1
1) Pyruvate => (S)-2-Acetolactate. (S)-2-Acetolactate + CO2 <=> 2 Pyruvate (R00226, EC 2.2.1.6). Catalysed by acetolactate synthase I/II/III large subunit: MXMO3_01470, MXMO3_02995; acetolactate synthase I/III small subunit: MXMO3_01471.
2) (S)-2-Acetolactate <=> 3-Hydroxy-3-methyl-2-oxobutanoic acid (R05071, EC 1.1.1.86). Catalysed by ketol-acid reductoisomerase: MXMO3_01480.
3) 3-Hydroxy-3-methyl-2-oxobutanoic acid => (R)-2,3-Dihydroxy-3-methylbutanoate. (R)-2,3-Dihydroxy-3-methylbutanoate + NADP+ <=> 3-Hydroxy-3-methyl-2-oxobutanoic acid + NADPH + H+ (R04440, EC 1.1.1.86). Catalysed by ketol-acid reductoisomerase: MXMO3_01480.
- Alternative to steps 2-3: (S)-2-Acetolactate => (R)-2,3-Dihydroxy-3-methylbutanoate. (R)-2,3-Dihydroxy-3-methylbutanoate + NADP+ <=> (S)-2-Acetolactate + NADPH + H+ (R04439, EC 1.1.1.86). Catalysed by ketol-acid reductoisomerase: MXMO3_01480.
4) (R)-2,3-Dihydroxy-3-methylbutanoate => 3-Methyl-2-oxobutanoic acid. (R)-2,3-Dihydroxy-3-methylbutanoate <=> 3-Methyl-2-oxobutanoic acid + H2O (R04441, EC 4.2.1.9). Catalysed by dihydroxy-acid dehydratase: MXMO3_02201.
5) 3-Methyl-2-oxobutanoic acid <=> L-Valine. L-Valine + 2-Oxoglutarate <=> 3-Methyl-2-oxobutanoic acid + L-Glutamate (R01214, EC 2.6.1.42). Catalysed by branched-chain amino acid aminotransferase: MXMO3_01278.
6) New starting compound: 2-Oxobutanoate => (S)-2-Aceto-2-hydroxybutanoate. Pyruvate + 2-Oxobutanoate <=> (S)-2-Aceto-2-hydroxybutanoate + CO2 (R08648, EC 2.2.1.6). Catalysed by acetolactate synthase I/II/III large subunit: MXMO3_01470, MXMO3_02995; acetolactate synthase I/III small subunit: MXMO3_01471.
7) (S)-2-Aceto-2-hydroxybutanoate <=> (R)-3-Hydroxy-3-methyl-2-oxopentanoate (R05069, EC 1.1.1.86). Catalysed by ketol-acid reductoisomerase: MXMO3_01480.
8) (R)-3-Hydroxy-3-methyl-2-oxopentanoate => (R)-2,3-Dihydroxy-3-methylpentanoate. (R)-2,3-Dihydroxy-3-methylpentanoate + NADP+ <=> (R)-3-Hydroxy-3-methyl-2-oxopentanoate + NADPH + H+ (R05068, EC 1.1.1.86). Catalysed by ketol-acid reductoisomerase: MXMO3_01480.
9) (R)-2,3-Dihydroxy-3-methylpentanoate => (S)-3-Methyl-2-oxopentanoic acid. (R)-2,3-Dihydroxy-3-methylpentanoate <=> (S)-3-Methyl-2-oxopentanoic acid + H2O (R05070, EC 4.2.1.9). Catalysed by dihydroxy-acid dehydratase: MXMO3_02201.
10) (S)-3-Methyl-2-oxopentanoic acid <=> L-Isoleucine. L-Isoleucine + 2-Oxoglutarate <=> (S)-3-Methyl-2-oxopentanoic acid + L-Glutamate (R02199, EC 2.6.1.42). Catalysed by branched-chain amino acid aminotransferase: MXMO3_01278.

## Reaction sequence 2
1) L-Aspartate => 4-Phospho-L-aspartate. ATP + L-Aspartate <=> ADP + 4-Phospho-L-aspartate (R00480, EC 2.7.2.4). Catalysed by aspartate kinase: MXMO3_00615.
2) 4-Phospho-L-aspartate => L-Aspartate 4-semialdehyde. L-Aspartate 4-semialdehyde + Orthophosphate + NADP+ <=> 4-Phospho-L-aspartate + NADPH + H+ (R02291, EC 1.2.1.11). Catalysed by aspartate-semialdehyde dehydrogenase: MXMO3_00440.
3) L-Aspartate 4-semialdehyde => (2S,4S)-4-Hydroxy-2,3,4,5-tetrahydrodipicolinate. L-Aspartate 4-semialdehyde + Pyruvate <=> (2S,4S)-4-Hydroxy-2,3,4,5-tetrahydrodipicolinate + H2O (R10147, EC 4.3.3.7). Catalysed by 4-hydroxy-tetrahydrodipicolinate synthase: MXMO3_00935, MXMO3_02309, MXMO3_03687.
4) (2S,4S)-4-Hydroxy-2,3,4,5-tetrahydrodipicolinate => 2,3,4,5-Tetrahydrodipicolinate. 2,3,4,5-Tetrahydrodipicolinate + NAD+ + H2O <=> (2S,4S)-4-Hydroxy-2,3,4,5-tetrahydrodipicolinate + NADH + H+ (R04198, EC 1.17.1.8). Catalysed by 4-hydroxy-tetrahydrodipicolinate reductase: MXMO3_00262. Alternatively: 2,3,4,5-Tetrahydrodipicolinate + NADP+ + H2O <=> (2S,4S)-4-Hydroxy-2,3,4,5-tetrahydrodipicolinate + NADPH + H+ (R04199, EC 1.17.1.8). Catalysed by 4-hydroxy-tetrahydrodipicolinate reductase: MXMO3_00262.
5) 2,3,4,5-Tetrahydrodipicolinate => N-Succinyl-2-L-amino-6-oxoheptanedioate. Succinyl-CoA + 2,3,4,5-Tetrahydrodipicolinate + H2O <=> CoA + N-Succinyl-2-L-amino-6-oxoheptanedioate (R04365, EC 2.3.1.117). Catalysed by 2,3,4,5-tetrahydropyridine-2,6-dicarboxylate N-succinyltransferase: MXMO3_03081.
6) N-Succinyl-2-L-amino-6-oxoheptanedioate => N-Succinyl-LL-2,6-diaminoheptanedioate. N-Succinyl-LL-2,6-diaminoheptanedioate + 2-Oxoglutarate <=> N-Succinyl-2-L-amino-6-oxoheptanedioate + L-Glutamate (R04475, EC 2.6.1.17). Catalysed by acetylornithine/N-succinyldiaminopimelate aminotransferase: MXMO3_03008.
7) N-Succinyl-LL-2,6-diaminoheptanedioate => LL-2,6-Diaminoheptanedioate. N-Succinyl-LL-2,6-diaminoheptanedioate + H2O <=> Succinate + LL-2,6-Diaminoheptanedioate (R02734, EC 3.5.1.18). Catalysed by succinyl-diaminopimelate desuccinylase: MXMO3_03082.
8) LL-2,6-Diaminoheptanedioate <=> meso-2,6-Diaminoheptanedioate (R02735, EC 5.1.1.7). Catalysed by diaminopimelate epimerase: MXMO3_00332.
9) meso-2,6-Diaminoheptanedioate => L-Lysine. meso-2,6-Diaminoheptanedioate <=> L-Lysine + CO2 (R00451, EC 4.1.1.20). Catalysed by diaminopimelate decarboxylase: MXMO3_00513.

## Reaction sequence 3 (genes listed for only part of it)
1) L-Aspartate => 4-Phospho-L-aspartate. Reaction R00480 (MXMO3_00615), as in step 1 of reaction sequence 2.
2) 4-Phospho-L-aspartate => L-Aspartate 4-semialdehyde. Reaction R02291 (MXMO3_00440), as in step 2 of reaction sequence 2.
3) L-Aspartate 4-semialdehyde => L-Homoserine. L-Homoserine + NAD+ <=> L-Aspartate 4-semialdehyde + NADH + H+ (R01773, EC 1.1.1.3). Catalysed by homoserine dehydrogenase: MXMO3_02251. Alternatively: L-Homoserine + NADP+ <=> L-Aspartate 4-semialdehyde + NADPH + H+ (R01775, EC 1.1.1.3). Catalysed by homoserine dehydrogenase: MXMO3_02251.
4) L-Homoserine => O-Succinyl-L-homoserine. Succinyl-CoA + L-Homoserine <=> CoA + O-Succinyl-L-homoserine (R01777, EC 2.3.1.46). Catalysed by homoserine O-succinyltransferase/O-acetyltransferase: MXMO3_01522.
5) O-Succinyl-L-homoserine => L-Cystathionine. O-Succinyl-L-homoserine + L-Cysteine <=> L-Cystathionine + Succinate (R03260, EC 2.5.1.48). Catalysed by cystathionine gamma-synthase: MXMO3_01189.
6) From the product of step 3: L-Homoserine => O-Phospho-L-homoserine. Reaction R01771. No gene is listed for this step.
7) O-Phospho-L-homoserine => L-Cystathionine. Reaction R13363. No gene is listed for this step.
8) L-Cystathionine => L-Homocysteine. L-Cystathionine + H2O <=> L-Homocysteine + Ammonia + Pyruvate (R01286, EC 4.4.1.13). Catalysed by cysteine-S-conjugate beta-lyase: MXMO3_02229.
9) L-Homocysteine => L-Methionine. 5-Methyltetrahydrofolate + L-Homocysteine <=> Tetrahydrofolate + L-Methionine (R00946, EC 2.1.1.13). Catalysed by 5-methyltetrahydrofolate--homocysteine methyltransferase: MXMO3_00041, MXMO3_02128, MXMO3_02132.

## Reaction sequence 4
1) Phosphoenolpyruvate + D-Erythrose 4-phosphate => 2-Dehydro-3-deoxy-D-arabino-heptonate 7-phosphate. Phosphoenolpyruvate + D-Erythrose 4-phosphate + H2O <=> 2-Dehydro-3-deoxy-D-arabino-heptonate 7-phosphate + Orthophosphate (R01826, EC 2.5.1.54). Catalysed by 3-deoxy-7-phosphoheptulonate synthase: MXMO3_02528.
2) 2-Dehydro-3-deoxy-D-arabino-heptonate 7-phosphate => 3-Dehydroquinate. 2-Dehydro-3-deoxy-D-arabino-heptonate 7-phosphate <=> 3-Dehydroquinate + Orthophosphate (R03083, EC 4.2.3.4). Catalysed by 3-dehydroquinate synthase: MXMO3_00587.
3) 3-Dehydroquinate => 3-Dehydroshikimate. 3-Dehydroquinate <=> 3-Dehydroshikimate + H2O (R03084, EC 4.2.1.10). Catalysed by 3-dehydroquinate dehydratase II: MXMO3_01986.
4) 3-Dehydroshikimate => Shikimate. Shikimate + NADP+ <=> 3-Dehydroshikimate + NADPH + H+ (R02413, EC 1.1.1.25). Catalysed by shikimate dehydrogenase: MXMO3_00291.
5) Shikimate => Shikimate 3-phosphate. ATP + Shikimate <=> ADP + Shikimate 3-phosphate (R02412, EC 2.7.1.71). Catalysed by shikimate kinase: MXMO3_00588.
6) Shikimate 3-phosphate => 5-O-(1-Carboxyvinyl)-3-phosphoshikimate. Phosphoenolpyruvate + Shikimate 3-phosphate <=> Orthophosphate + 5-O-(1-Carboxyvinyl)-3-phosphoshikimate (R03460, EC 2.5.1.19). Catalysed by 3-phosphoshikimate 1-carboxyvinyltransferase: MXMO3_03409.
7) 5-O-(1-Carboxyvinyl)-3-phosphoshikimate => Chorismate. 5-O-(1-Carboxyvinyl)-3-phosphoshikimate <=> Chorismate + Orthophosphate (R01714, EC 4.2.3.5). Catalysed by chorismate synthase: MXMO3_02683.

## Reaction sequence 5
1) Chorismate => Anthranilate. Chorismate + Ammonia <=> Anthranilate + Pyruvate + H2O (R00985, EC 4.1.3.27). Catalysed by anthranilate synthase component I: MXMO3_02085; anthranilate synthase component II: MXMO3_02084. Alternatively: Chorismate + L-Glutamine <=> Anthranilate + Pyruvate + L-Glutamate (R00986, EC 4.1.3.27). Catalysed by anthranilate synthase component I: MXMO3_02085; anthranilate synthase component II: MXMO3_02084.
2) Anthranilate => N-(5-Phospho-D-ribosyl)anthranilate. N-(5-Phospho-D-ribosyl)anthranilate + Diphosphate <=> Anthranilate + 5-Phospho-alpha-D-ribose 1-diphosphate (R01073, EC 2.4.2.18). Catalysed by anthranilate phosphoribosyltransferase: MXMO3_02083.
3) N-(5-Phospho-D-ribosyl)anthranilate <=> 1-(2-Carboxyphenylamino)-1-deoxy-D-ribulose 5-phosphate (R03509, EC 5.3.1.24). Catalysed by phosphoribosylanthranilate isomerase: MXMO3_03415.
4) 1-(2-Carboxyphenylamino)-1-deoxy-D-ribulose 5-phosphate => Indoleglycerol phosphate. 1-(2-Carboxyphenylamino)-1-deoxy-D-ribulose 5-phosphate <=> Indoleglycerol phosphate + CO2 + H2O (R03508, EC 4.1.1.48). Catalysed by indole-3-glycerol phosphate synthase: MXMO3_02082.
5) Indoleglycerol phosphate => L-Tryptophan. L-Serine + Indoleglycerol phosphate <=> L-Tryptophan + D-Glyceraldehyde 3-phosphate + H2O (R02722, EC 4.2.1.20). Catalysed by tryptophan synthase alpha chain: MXMO3_03417; tryptophan synthase beta chain: MXMO3_03416.

## Reaction sequence 6
1) L-Glutamate => N-Acetyl-L-glutamate. Acetyl-CoA + L-Glutamate <=> CoA + N-Acetyl-L-glutamate (R00259, EC 2.3.1.1). Catalysed by glutamate N-acetyltransferase / amino-acid N-acetyltransferase: MXMO3_00600; N-acetylglutamate synthase: MXMO3_00014.
2) N-Acetyl-L-glutamate => N-Acetyl-L-glutamate 5-phosphate. ATP + N-Acetyl-L-glutamate <=> ADP + N-Acetyl-L-glutamate 5-phosphate (R02649, EC 2.7.2.8). Catalysed by acetylglutamate kinase: MXMO3_03076.
3) N-Acetyl-L-glutamate 5-phosphate => N-Acetyl-L-glutamate 5-semialdehyde. N-Acetyl-L-glutamate 5-semialdehyde + Orthophosphate + NADP+ <=> N-Acetyl-L-glutamate 5-phosphate + NADPH + H+ (R03443, EC 1.2.1.38). Catalysed by N-acetyl-gamma-glutamyl-phosphate reductase: MXMO3_02257.
4) N-Acetyl-L-glutamate 5-semialdehyde => N-Acetylornithine. N-Acetylornithine + 2-Oxoglutarate <=> N-Acetyl-L-glutamate 5-semialdehyde + L-Glutamate (R02283, EC 2.6.1.11). Catalysed by acetylornithine/N-succinyldiaminopimelate aminotransferase: MXMO3_03008.
5) N-Acetylornithine => L-Ornithine. N-Acetylornithine + H2O <=> Acetate + L-Ornithine (R00669, EC 3.5.1.16). Catalysed by acetylornithine deacetylase: MXMO3_00958, MXMO3_03372. Alternatively: N-Acetylornithine + L-Glutamate <=> L-Ornithine + N-Acetyl-L-glutamate (R02282, EC 2.3.1.35). Catalysed by glutamate N-acetyltransferase / amino-acid N-acetyltransferase: MXMO3_00600.

## Reaction sequence 7
1) Glycerone phosphate <=> D-Glyceraldehyde 3-phosphate. D-Glyceraldehyde 3-phosphate <=> Glycerone phosphate (R01015, EC 5.3.1.1). Catalysed by triosephosphate isomerase (TIM): MXMO3_02087.
2) D-Glyceraldehyde 3-phosphate <=> 3-Phospho-D-glyceroyl phosphate. D-Glyceraldehyde 3-phosphate + Orthophosphate + NAD+ <=> 3-Phospho-D-glyceroyl phosphate + NADH + H+ (R01061, EC 1.2.1.12). Catalysed by glyceraldehyde 3-phosphate dehydrogenase (phosphorylating): MXMO3_00801.
3) 3-Phospho-D-glyceroyl phosphate <=> 3-Phospho-D-glycerate. ATP + 3-Phospho-D-glycerate <=> ADP + 3-Phospho-D-glyceroyl phosphate (R01512, EC 2.7.2.3). Catalysed by phosphoglycerate kinase: MXMO3_00800.
4) 3-Phospho-D-glycerate <=> 2-Phospho-D-glycerate. 2-Phospho-D-glycerate <=> 3-Phospho-D-glycerate (R01518, EC 5.4.2.11). Catalysed by 2,3-bisphosphoglycerate-dependent phosphoglycerate mutase: MXMO3_00263.
5) 2-Phospho-D-glycerate <=> Phosphoenolpyruvate. 2-Phospho-D-glycerate <=> Phosphoenolpyruvate + H2O (R00658, EC 4.2.1.11). Catalysed by enolase 1/2/3: MXMO3_02093.
6) Phosphoenolpyruvate => Pyruvate. ATP + Pyruvate <=> ADP + Phosphoenolpyruvate (R00200, EC 2.7.1.40). Catalysed by pyruvate kinase: MXMO3_00750.

## Reaction sequence 8
1) D-Fructose 6-phosphate + D-Glyceraldehyde 3-phosphate <=> D-Erythrose 4-phosphate + D-Xylulose 5-phosphate (R01067, EC 2.2.1.1). Catalysed by transketolase: MXMO3_00802, MXMO3_03234, MXMO3_03235.
2) D-Erythrose 4-phosphate + D-Fructose 6-phosphate <=> Sedoheptulose 7-phosphate + D-Glyceraldehyde 3-phosphate. Sedoheptulose 7-phosphate + D-Glyceraldehyde 3-phosphate <=> D-Erythrose 4-phosphate + D-Fructose 6-phosphate (R08575, EC 2.2.1.2). Catalysed by transaldolase: MXMO3_00941, MXMO3_02845, MXMO3_03302, MXMO3_03579.
3) Sedoheptulose 7-phosphate + D-Glyceraldehyde 3-phosphate <=> D-Ribose 5-phosphate + D-Xylulose 5-phosphate (R01641, EC 2.2.1.1). Catalysed by transketolase: MXMO3_00802, MXMO3_03234, MXMO3_03235.
4) D-Xylulose 5-phosphate <=> D-Ribulose 5-phosphate. D-Ribulose 5-phosphate <=> D-Xylulose 5-phosphate (R01529, EC 5.1.3.1). Catalysed by ribulose-phosphate 3-epimerase: MXMO3_01609.
5) D-Ribulose 5-phosphate <=> D-Ribose 5-phosphate. D-Ribose 5-phosphate <=> D-Ribulose 5-phosphate (R01056, EC 5.3.1.6). Catalysed by ribose 5-phosphate isomerase A: MXMO3_02534; ribose 5-phosphate isomerase B: MXMO3_00103.

## Reaction sequence 9
1) 3-Phospho-D-glycerate <=> 3-Phosphonooxypyruvate. 3-Phospho-D-glycerate + NAD+ <=> 3-Phosphonooxypyruvate + NADH + H+ (R01513, EC 1.1.1.95). Catalysed by D-3-phosphoglycerate dehydrogenase / 2-oxoglutarate reductase: MXMO3_00840.
2) 3-Phosphonooxypyruvate <=> O-Phospho-L-serine. O-Phospho-L-serine + 2-Oxoglutarate <=> 3-Phosphonooxypyruvate + L-Glutamate (R04173, EC 2.6.1.52). Catalysed by phosphoserine aminotransferase: MXMO3_00839.
3) O-Phospho-L-serine => L-Serine. O-Phospho-L-serine + H2O <=> L-Serine + Orthophosphate (R00582, EC 3.1.3.3). Catalysed by phosphoserine phosphatase: MXMO3_01461.

## Reaction sequence 10
1) Oxaloacetate + Acetyl-CoA => Citrate. Citrate + CoA <=> Acetyl-CoA + H2O + Oxaloacetate (R00351, EC 2.3.3.1). Catalysed by citrate synthase: MXMO3_02071.
2) Citrate => Isocitrate. Citrate <=> cis-Aconitate + H2O (R01325, EC 4.2.1.3). Catalysed by aconitate hydratase: MXMO3_00342. Then: Isocitrate <=> cis-Aconitate + H2O (R01900, EC 4.2.1.3). Catalysed by aconitate hydratase: MXMO3_00342. Alternatively: Citrate <=> Isocitrate (R01324, EC 4.2.1.3). Catalysed by aconitate hydratase: MXMO3_00342.
3) Isocitrate => 2-Oxoglutarate. Isocitrate + NADP+ <=> Oxalosuccinate + NADPH + H+ (R01899, EC 1.1.1.42). Catalysed by isocitrate dehydrogenase: MXMO3_01568. Then: Oxalosuccinate <=> 2-Oxoglutarate + CO2 (R00268, EC 1.1.1.42). Catalysed by isocitrate dehydrogenase: MXMO3_01568. Alternatively: Isocitrate + NADP+ <=> 2-Oxoglutarate + CO2 + NADPH + H+ (R00267, EC 1.1.1.42). Catalysed by isocitrate dehydrogenase: MXMO3_01568.

## Reaction sequence 11
1) L-Glutamate => L-Glutamyl 5-phosphate. ATP + L-Glutamate <=> ADP + L-Glutamyl 5-phosphate (R00239, EC 2.7.2.11). Catalysed by glutamate 5-kinase: MXMO3_03054.
2) L-Glutamyl 5-phosphate => L-Glutamate 5-semialdehyde. L-Glutamate 5-semialdehyde + Orthophosphate + NADP+ <=> L-Glutamyl 5-phosphate + NADPH + H+ (R03313, EC 1.2.1.41). Catalysed by glutamate-5-semialdehyde dehydrogenase: MXMO3_03055.
3) L-Glutamate 5-semialdehyde => (S)-1-Pyrroline-5-carboxylate. L-Glutamate 5-semialdehyde <=> (S)-1-Pyrroline-5-carboxylate + H2O (R03314). Non-enzymatic.
4) (S)-1-Pyrroline-5-carboxylate => L-Proline. L-Proline + NADP+ <=> (S)-1-Pyrroline-5-carboxylate + NADPH + H+ (R01251, EC 1.5.1.2). Catalysed by pyrroline-5-carboxylate reductase: MXMO3_00699, MXMO3_01274.

## Reaction sequence 12
1) Carbamoyl phosphate + L-Ornithine => L-Citrulline. Carbamoyl phosphate + L-Ornithine <=> Orthophosphate + L-Citrulline (R01398, EC 2.1.3.3). Catalysed by ornithine carbamoyltransferase: MXMO3_03007.
2) L-Citrulline + L-Aspartate => N-(L-Arginino)succinate. ATP + L-Citrulline + L-Aspartate <=> AMP + Diphosphate + N-(L-Arginino)succinate (R01954, EC 6.3.4.5). Catalysed by argininosuccinate synthase: MXMO3_00357.
3) N-(L-Arginino)succinate => L-Arginine + Fumarate. N-(L-Arginino)succinate <=> Fumarate + L-Arginine (R01086, EC 4.3.2.1). Catalysed by argininosuccinate lyase: MXMO3_00514, MXMO3_03249.

## Reaction sequence 13
1) L-Serine => O-Acetyl-L-serine. L-Serine + Acetyl-CoA <=> O-Acetyl-L-serine + CoA (R00586, EC 2.3.1.30). Catalysed by serine O-acetyltransferase: MXMO3_01628.
2) O-Acetyl-L-serine + Hydrogen sulfide => L-Cysteine. O-Acetyl-L-serine + Hydrogen sulfide <=> L-Cysteine + Acetate (R00897, EC 2.5.1.47). Catalysed by cysteine synthase: MXMO3_02221.

## Reaction sequence 14 (genes listed for only part of it)
1) 5-Phospho-alpha-D-ribose 1-diphosphate => 1-(5-Phospho-D-ribosyl)-ATP. 1-(5-Phospho-D-ribosyl)-ATP + Diphosphate <=> ATP + 5-Phospho-alpha-D-ribose 1-diphosphate (R01071, EC 2.4.2.17). Catalysed by ATP phosphoribosyltransferase: MXMO3_02815; ATP phosphoribosyltransferase regulatory subunit: MXMO3_02816.
2) 1-(5-Phospho-D-ribosyl)-ATP => Phosphoribosyl-AMP. 1-(5-Phospho-D-ribosyl)-ATP + H2O <=> Phosphoribosyl-AMP + Diphosphate (R04035, EC 3.6.1.31). Catalysed by phosphoribosyl-ATP pyrophosphohydrolase: MXMO3_00268.
3) Phosphoribosyl-AMP => 5-(5-Phospho-D-ribosylaminoformimino)-1-(5-phosphoribosyl)-imidazole-4-carboxamide. Phosphoribosyl-AMP + H2O <=> 5-(5-Phospho-D-ribosylaminoformimino)-1-(5-phosphoribosyl)-imidazole-4-carboxamide (R04037, EC 3.5.4.19). Catalysed by phosphoribosyl-AMP cyclohydrolase: MXMO3_01638.
4) 5-(5-Phospho-D-ribosylaminoformimino)-1-(5-phosphoribosyl)-imidazole-4-carboxamide <=> N-(5'-Phospho-D-1'-ribulosylformimino)-5-amino-1-(5''-phospho-D-ribosyl)-4-imidazolecarboxamide (R04640, EC 5.3.1.16). Catalysed by phosphoribosylformimino-5-aminoimidazole carboxamide ribotide isomerase: MXMO3_00271.
5) N-(5'-Phospho-D-1'-ribulosylformimino)-5-amino-1-(5''-phospho-D-ribosyl)-4-imidazolecarboxamide => D-erythro-1-(Imidazol-4-yl)glycerol 3-phosphate. N-(5'-Phospho-D-1'-ribulosylformimino)-5-amino-1-(5''-phospho-D-ribosyl)-4-imidazolecarboxamide + L-Glutamine <=> D-erythro-1-(Imidazol-4-yl)glycerol 3-phosphate + 1-(5'-Phosphoribosyl)-5-amino-4-imidazolecarboxamide + L-Glutamate (R04558, EC 4.3.2.10). Catalysed by imidazole glycerol-phosphate synthase subunit HisF: MXMO3_00269; imidazole glycerol-phosphate synthase subunit HisH: MXMO3_00272.
6) D-erythro-1-(Imidazol-4-yl)glycerol 3-phosphate => 3-(Imidazol-4-yl)-2-oxopropyl phosphate. D-erythro-1-(Imidazol-4-yl)glycerol 3-phosphate <=> 3-(Imidazol-4-yl)-2-oxopropyl phosphate + H2O (R03457, EC 4.2.1.19). Catalysed by imidazoleglycerol-phosphate dehydratase: MXMO3_00274.
7) 3-(Imidazol-4-yl)-2-oxopropyl phosphate => L-Histidinol phosphate. L-Histidinol phosphate + 2-Oxoglutarate <=> 3-(Imidazol-4-yl)-2-oxopropyl phosphate + L-Glutamate (R03243, EC 2.6.1.9). Catalysed by histidinol-phosphate aminotransferase: MXMO3_00503.
8) L-Histidinol phosphate => L-Histidinol. Reaction R03013. No gene is listed for this step.
9) L-Histidinol => L-Histidinal. L-Histidinol + NAD+ <=> L-Histidinal + NADH + H+ (R03012, EC 1.1.1.23). Catalysed by histidinol dehydrogenase: MXMO3_02894.
10) L-Histidinal => L-Histidine. L-Histidinal + H2O + NAD+ <=> L-Histidine + NADH + H+ (R01163, EC 1.1.1.23). Catalysed by histidinol dehydrogenase: MXMO3_02894.

## Reaction sequence 15 (genes listed for only part of it)
1) Pyruvate => (R)-2-Methylmalate. Reaction R07399. No gene is listed for this step.
2) (R)-2-Methylmalate => 2-Methylmaleate. (R)-2-Methylmalate <=> 2-Methylmaleate + H2O (R03896, EC 4.2.1.35). Catalysed by 3-isopropylmalate/(R)-2-methylmalate dehydratase large subunit: MXMO3_00428; 3-isopropylmalate/(R)-2-methylmalate dehydratase small subunit: MXMO3_00434.
3) 2-Methylmaleate => D-erythro-3-Methylmalate. 2-Methylmaleate + H2O <=> D-erythro-3-Methylmalate (R03898, EC 4.2.1.35). Catalysed by 3-isopropylmalate/(R)-2-methylmalate dehydratase large subunit: MXMO3_00428; 3-isopropylmalate/(R)-2-methylmalate dehydratase small subunit: MXMO3_00434.
4) D-erythro-3-Methylmalate => 2-Oxobutanoate. 2-Oxobutanoate + CO2 + NADH + H+ <=> D-erythro-3-Methylmalate + NAD+ (R00994, EC 1.1.1.85). Catalysed by 3-isopropylmalate dehydrogenase: MXMO3_00438.

## Further reactions
- N-Acetyl-L-citrulline => L-Citrulline. N-Acetyl-L-citrulline + H2O <=> Acetate + L-Citrulline (R09107, EC 3.5.1.16). Catalysed by acetylornithine deacetylase: MXMO3_00958, MXMO3_03372.
- L-Threonine => 2-Oxobutanoate. L-Threonine <=> 2-Oxobutanoate + Ammonia (R00996, EC 4.3.1.19). Catalysed by threonine dehydratase: MXMO3_02940, MXMO3_03370.
- L-Methionine => S-Adenosyl-L-methionine. Orthophosphate + Diphosphate + S-Adenosyl-L-methionine <=> ATP + L-Methionine + H2O (R00177, EC 2.5.1.6). Catalysed by S-adenosylmethionine synthetase: MXMO3_00209.
- S-Adenosyl-L-homocysteine => S-Ribosyl-L-homocysteine. S-Adenosyl-L-homocysteine + H2O <=> S-Ribosyl-L-homocysteine + Adenine (R00194, EC 3.2.2.9). Catalysed by adenosylhomocysteine nucleosidase: MXMO3_02160.
- L-Arginine => L-Ornithine + Urea. L-Arginine + H2O <=> L-Ornithine + Urea (R00551, EC 3.5.3.1). Catalysed by arginase: MXMO3_00323.
- O-Phospho-L-homoserine => L-Threonine. O-Phospho-L-homoserine + H2O <=> L-Threonine + Orthophosphate (R01466, EC 4.2.3.1). Catalysed by threonine synthase: MXMO3_02769.
- D-Fructose 1,6-bisphosphate <=> D-Glyceraldehyde 3-phosphate. D-Fructose 1,6-bisphosphate <=> Glycerone phosphate + D-Glyceraldehyde 3-phosphate (R01068, EC 4.1.2.13). Catalysed by fructose-bisphosphate aldolase, class II: MXMO3_00789.
- Prephenate => Phenylpyruvate. Prephenate <=> Phenylpyruvate + H2O + CO2 (R01373, EC 4.2.1.51). Catalysed by prephenate dehydratase: MXMO3_03100.
- Phenylpyruvate => L-Phenylalanine. L-Phenylalanine + 2-Oxoglutarate <=> Phenylpyruvate + L-Glutamate (R00694, EC 2.6.1.1, 2.6.1.9). Catalysed by aspartate aminotransferase: MXMO3_00144, MXMO3_01310; aspartate aminotransferase: MXMO3_02850; histidinol-phosphate aminotransferase: MXMO3_00503.
- Prephenate => 3-(4-Hydroxyphenyl)pyruvate. Prephenate + NAD+ <=> 3-(4-Hydroxyphenyl)pyruvate + CO2 + NADH + H+ (R01728, EC 1.3.1.12). Catalysed by cyclohexadieny/prephenate dehydrogenase: MXMO3_00504.
- 3-(4-Hydroxyphenyl)pyruvate => L-Tyrosine. L-Tyrosine + 2-Oxoglutarate <=> 3-(4-Hydroxyphenyl)pyruvate + L-Glutamate (R00734, EC 2.6.1.1, 2.6.1.9). Catalysed by aspartate aminotransferase: MXMO3_00144, MXMO3_01310; aspartate aminotransferase: MXMO3_02850; histidinol-phosphate aminotransferase: MXMO3_00503.
- L-Arogenate => L-Tyrosine. L-Arogenate + NAD+ <=> L-Tyrosine + CO2 + NADH + H+ (R00732, EC 1.3.1.43). Catalysed by cyclohexadieny/prephenate dehydrogenase: MXMO3_00504.
- L-Arogenate => L-Phenylalanine. L-Arogenate <=> L-Phenylalanine + H2O + CO2 (R00691, EC 4.2.1.51). Catalysed by prephenate dehydratase: MXMO3_03100.
- D-Ribose 5-phosphate => 5-Phospho-alpha-D-ribose 1-diphosphate. ATP + D-Ribose 5-phosphate <=> AMP + 5-Phospho-alpha-D-ribose 1-diphosphate (R01049, EC 2.7.6.1). Catalysed by ribose-phosphate pyrophosphokinase: MXMO3_01268.
- L-Aspartate 4-semialdehyde => L-2,4-Diaminobutanoate. L-Glutamate + L-Aspartate 4-semialdehyde <=> 2-Oxoglutarate + L-2,4-Diaminobutanoate (R06977, EC 2.6.1.76). Catalysed by diaminobutyrate-2-oxoglutarate transaminase: MXMO3_01134.
- Pyruvate => Oxaloacetate. ATP + Pyruvate + HCO3- <=> ADP + Orthophosphate + Oxaloacetate (R00344, EC 6.4.1.1). Catalysed by pyruvate carboxylase: MXMO3_00489.
- 3-Methyl-2-oxobutanoic acid => alpha-Isopropylmalate. alpha-Isopropylmalate + CoA <=> Acetyl-CoA + 3-Methyl-2-oxobutanoic acid + H2O (R01213, EC 2.3.3.13). Catalysed by 2-isopropylmalate synthase: MXMO3_01483, MXMO3_02518.
- alpha-Isopropylmalate => (2R,3S)-3-Isopropylmalate. (2R,3S)-3-Isopropylmalate <=> alpha-Isopropylmalate (R10170, EC 4.2.1.33). Catalysed by 3-isopropylmalate/(R)-2-methylmalate dehydratase large subunit: MXMO3_00428; 3-isopropylmalate/(R)-2-methylmalate dehydratase small subunit: MXMO3_00434.
- (2R,3S)-3-Isopropylmalate => 4-Methyl-2-oxopentanoate. (2R,3S)-3-Isopropylmalate + NAD+ <=> 4-Methyl-2-oxopentanoate + CO2 + NADH + H+ (R10052, EC 1.1.1.85). Catalysed by 3-isopropylmalate dehydrogenase: MXMO3_00438.
- L-Aspartate <=> Oxaloacetate. L-Aspartate + 2-Oxoglutarate <=> Oxaloacetate + L-Glutamate (R00355, EC 2.6.1.1). Catalysed by aspartate aminotransferase: MXMO3_00144, MXMO3_01310; aspartate aminotransferase: MXMO3_02850.
- L-Glutamate => L-Glutamine. ATP + L-Glutamate + Ammonia <=> ADP + Orthophosphate + L-Glutamine (R00253, EC 6.3.1.2). Catalysed by glutamine synthetase: MXMO3_01048, MXMO3_02022, MXMO3_02211, MXMO3_03674.
- L-Glutamine => L-Glutamate. 2 L-Glutamate + NADP+ <=> L-Glutamine + 2-Oxoglutarate + NADPH + H+ (R00114, EC 1.4.1.13). Catalysed by glutamate synthase (NADPH) large chain: MXMO3_00717; glutamate synthase (NADPH) small chain: MXMO3_00716.
- L-Threonine <=> Glycine. L-Threonine <=> Glycine + Acetaldehyde (R00751, EC 4.1.2.48). Catalysed by threonine aldolase: MXMO3_01169, MXMO3_03195.
- Glycine <=> L-Serine. 5,10-Methylenetetrahydrofolate + Glycine + H2O <=> Tetrahydrofolate + L-Serine (R00945, EC 2.1.2.1). Catalysed by glycine hydroxymethyltransferase: MXMO3_02285.
- L-Serine => Pyruvate. L-Serine <=> Pyruvate + Ammonia (R00220, EC 4.3.1.17, 4.3.1.19). Catalysed by L-serine dehydratase: MXMO3_00886; threonine dehydratase: MXMO3_02940, MXMO3_03370.
- L-Ornithine => L-Proline. L-Ornithine <=> L-Proline + Ammonia (R00671, EC 4.3.1.12). Catalysed by ornithine cyclodeaminase: MXMO3_03094.
- (S)-1-Pyrroline-5-carboxylate => L-Proline. L-Proline + NAD+ <=> (S)-1-Pyrroline-5-carboxylate + NADH + H+ (R01248, EC 1.5.1.2). Catalysed by pyrroline-5-carboxylate reductase: MXMO3_00699, MXMO3_01274.
- O-Phospho-L-serine => L-Cysteine. O-Phospho-L-serine + Hydrogen sulfide <=> L-Cysteine + Orthophosphate (R07274, EC 2.5.1.47). Catalysed by cysteine synthase: MXMO3_02221.
- L-Histidinol => L-Histidine. L-Histidinol + 2 NAD+ + H2O <=> L-Histidine + 2 NADH + 2 H+ (R01158, EC 1.1.1.23). Catalysed by histidinol dehydrogenase: MXMO3_02894.
- L-Leucine <=> 4-Methyl-2-oxopentanoate. L-Leucine + 2-Oxoglutarate <=> 4-Methyl-2-oxopentanoate + L-Glutamate (R01090, EC 2.6.1.42). Catalysed by branched-chain amino acid aminotransferase: MXMO3_01278.

The pathway described above: Biosynthesis of amino acids - Maritalea myrionectae
KEGG pathway mmyr01230
Class: Pathway map

This map presents a modular architecture of the biosynthesis pathways of twenty amino acids, which may be viewed as consisting of the core part and its extensions. The core part is the KEGG module for conversion of three-carbon compounds from glyceraldehyde-3P to pyruvate, together with the pathways around serine and glycine. This KEGG module is the most conserved one in the KEGG MODULE database and is found in almost all the completely sequenced genomes. The extensions are the pathways containing the reaction modules RM001, RM033, RM032, and RM002 for biosynthesis of branched-chain amino acids (left) and basic amino acids (bottom), and the pathways for biosynthesis of histidine and aromatic amino acids (top right). It is interesting to note that the so-called essential amino acids that cannot be synthesized in human and other organisms generally appear in these extensions. Furthermore, the bottom extension of basic amino acids appears to be most divergent containing multiple pathways for lysine biosynthesis and multiple gene sets for arginine biosynthesis.

## Modules complete in this genome
- Valine/isoleucine biosynthesis, pyruvate => valine / 2-oxobutanoate => isoleucine (M00019)
- Serine biosynthesis, glycerate-3P => serine (M00020)
- Cysteine biosynthesis, serine => cysteine (M00021)
- Shikimate pathway, phosphoenolpyruvate + erythrose-4P => chorismate (M00022)
- Tryptophan biosynthesis, chorismate => tryptophan (M00023)
- Ornithine biosynthesis, glutamate => ornithine (M00028)
- Ectoine biosynthesis, aspartate => ectoine (M00033)
- Citrate cycle, first carbon oxidation, oxaloacetate => 2-oxoglutarate (M00010)
- Glycolysis, core module involving three-carbon compounds (M00002)
- PRPP biosynthesis, ribose-5P => PRPP (M00005)
- Pentose phosphate pathway, non-oxidative phase, fructose-6P => ribose-5P (M00007)
- Proline biosynthesis, glutamate => proline (M00015)
- Lysine biosynthesis, succinyl-DAP pathway, aspartate => lysine (M00016)
- Methionine biosynthesis, aspartate => homoserine => methionine (M00017)
- Isoleucine biosynthesis, threonine => 2-oxobutanoate => isoleucine (M00570)
- Leucine biosynthesis, 2-oxoisovalerate => 2-oxoisocaproate (M00432)
- Arginine biosynthesis, ornithine => arginine (M00844)
